Histidine metabolism in Felis catus
Subsystem of Path2Models BMID000000142153, a genome-scale metabolic model of Felis catus. It holds 17 reactions and 25 genes.
The model assigns no subsystems; reactions are grouped by the KEGG pathway of their KEGG reaction, so a group may be only a fragment of its pathway. Arrows are two-way because the pipeline did not curate directions.

reaction | equation | compartment | EC | gene rule | PMID
MNXR55662_i: 4-imidazolone-5-propanoate amidohydrolase | H(+) + H2O + 4-Imidazolone-5-propanoate ⇌ H(+) + N-formimidoyl-L-glutamate(1-) | intracellular | 3.5.2.7 | AMDHD1 | -
MNXR32839_i: 5-Formiminotetrahydrofolate:L-glutamate N-formiminotransferase | L-glutamate + 5-formimidoyltetrahydrofolate(2-) ⇌ N-formimidoyl-L-glutamate(1-) + (6S)-5,6,7,8-tetrahydrofolate | intracellular | 2.1.2.5, 4.3.1.4 | FTCD | -
MNXR33152_i: N-Formimino-L-glutamate formiminohydrolase | H2O + N-formimidoyl-L-glutamate(1-) ⇌ formamide + L-glutamate | intracellular | 3.5.3.8 | FTCD | -
MNXR56038_i: 4,5-Dihydro-4-oxo-5-imidazolepropanoate hydro-lyase | H(+) + 4-Imidazolone-5-propanoate ⇌ H(+) + H2O + trans-urocanate | intracellular | 4.2.1.49 | UROC1 | -
MNXR2963_i: L-histidine ammonia-lyase (urocanate-forming) | NH4(+) + trans-urocanate ⇌ L-histidine zwitterion | intracellular | 4.3.1.3 | HAL | -
MNXR3788_i: Nalpha-(beta-alanyl)-L-histidine hydrolase | carnosine zwitterion + H2O ⇌ L-histidine zwitterion + beta-alanine zwitterion | intracellular | 3.4.13.18, 3.4.13.20, 3.4.13.3 | CNDP2 or CNDP1 | -
MNXR5705_i: L-histidine:beta-alanine ligase (AMP-forming) | H(+) + diphosphate(3-) + AMP + carnosine zwitterion ⇌ L-histidine zwitterion + beta-alanine zwitterion + ATP | intracellular | 6.3.2.11 | CARNS1 | -
MNXR15300_i: N(pai)-methyl-L-histidine:beta-alanine ligase (AMP-forming) | H(+) + diphosphate(3-) + AMP + anserine zwitterion ⇌ beta-alanine zwitterion + ATP + N(pros)-methyl-L-histidine | intracellular | 3.4.13.20, 6.3.2.11 | CARNS1 | -
MNXR790_i: S-adenosyl-L-methionine:L-histidine N-methyltransferase | H(+) + S-adenosyl-L-homocysteine + N(pros)-methyl-L-histidine ⇌ L-histidine zwitterion + S-adenosyl-L-methionine | intracellular | 2.1.1.- | HEMK1 or METTL6 | -
MNXR4771_i: S-Adenosyl-L-methionine:histamine N-tele-methyltransferase | H(+) + S-adenosyl-L-homocysteine + N(tele)-methylhistaminium ⇌ S-adenosyl-L-methionine + histaminium | intracellular | 2.1.1.8 | HNMT | -
MNXR2964_i: L-histidine carboxy-lyase (histamine-forming) | H(+) + L-histidine zwitterion ⇌ CO(2) + histaminium | intracellular | 4.1.1.22, 4.1.1.28 | DDC or HDC | -
MNXR2965_i: 1H-Imidazole-4-ethanamine:oxygen oxidoreductase (deaminating) (copper-containing) | H2O + dioxygen + histaminium ⇌ NH4(+) + imidazole-4-acetaldehyde + hydrogen peroxide | intracellular | 1.4.3.22, 1.4.3.6 | AOC1 | -
MNXR3098_i: Imidazole acetaldehyde:NAD+ oxidoreductase | 2 H(+) + NADH(2-) + imidazole-4-acetate ⇌ imidazole-4-acetaldehyde + H2O + NAD(+) | intracellular | 1.2.1.3 | ALDH9A1 or ALDH1B1 or ALDH2 or ALDH7A1 or ALDH3A2 | -
MNXR55686_i: 3-Methylimidazole acetaldehyde:NAD+ oxidoreductase | H2O + 1-methylimidazole-4-acetaldehyde + NAD(+) ⇌ H(+) + H(+) + NADH(2-) + 3-Methylimidazoleacetic acid | intracellular | 1.2.1.5 | ALDH1A3 or ALDH3B1 or ALDH3A1 | -
MNXR3522_i: N-Methylhistamine:oxygen oxidoreductase (deaminating) (copper-containing) | H2O + N(tele)-methylhistaminium + dioxygen ⇌ NH4(+) + hydrogen peroxide + 1-methylimidazole-4-acetaldehyde | intracellular | 1.4.3.4 | MAOA or MAOB | -
MNXR10737_i: beta-Alanyl-N(pai)-methyl-L-histidine hydrolase | H2O + anserine zwitterion ⇌ beta-alanine zwitterion + N(pros)-methyl-L-histidine | intracellular | 3.4.13.20, 3.4.13.5 | CNDP1 | -
MNXR6633_i: N-Formyl-L-aspartate amidohydrolase | H2O + N-formyl-L-aspartate(2-) ⇌ formate + L-aspartate(1-) | intracellular | 3.5.1.15, 3.5.1.8 | 101083207 or ASPA | -